azospira_genomic (mishakula-group/community_sampling): NAD salvage pathway I (PNC VI cycle)
Organism: an organism or community that the file does not name
6 reactions and 4 genes.
The model file names no subsystems; reactions are grouped by the subsystem or pathway that their identifiers have in BiGG, VMH, KEGG or MetaCyc, so a group may be only a fragment of its pathway.

1. NAD+ phosphohydrolase, EC 3.6.1.9, 3.6.1.12, 3.6.1.65
   H2O0 [oryzae_c] + NAD0 [oryzae_c] + 0.01 oryzae_NADDP_oryzae_c upper bound [fraction_reaction] → 2 H+0 [oryzae_c] + AMP0 [oryzae_c] + Nicotinamide ribonucleotide0 [oryzae_c]
   Genes: oryzae_NC_016616_1_1599753_1600196 or oryzae_NC_016616_1_457629_457039
   KEGG R00103; MetaNetX MNXR101861

2. ATP:nicotinamide-nucleotide adenylyltransferase, EC 2.7.7.18
   ATP0 [oryzae_c] + Nicotinamide ribonucleotide0 [oryzae_c] + 0.01 oryzae_ANNAT_oryzae_c upper bound [fraction_reaction] ⇌ PPi0 [oryzae_c] + NAD0 [oryzae_c] + 0.01 oryzae_ANNAT_oryzae_c lower bound [fraction_reaction]
   Genes: oryzae_NC_016616_1_459186_458557
   KEGG R00137; MetaNetX MNXR95841

3. ATP:nicotinamide-nucleotide adenylyltransferase, EC 2.7.7.18
   ATP0 [oryzae_c] + Nicotinate ribonucleotide0 [oryzae_c] + 0.01 oryzae_NNATm_oryzae_c upper bound [fraction_reaction] ⇌ PPi0 [oryzae_c] + Deamido-NAD0 [oryzae_c] + 0.01 oryzae_NNATm_oryzae_c lower bound [fraction_reaction]
   Genes: oryzae_NC_016616_1_459186_458557
   KEGG R03005; MetaNetX MNXR101978

4. deamido-NAD+:ammonia ligase (AMP-forming), EC 6.3.5.1
   NH30 [oryzae_c] + ATP0 [oryzae_c] + Deamido-NAD0 [oryzae_c] + 0.01 oryzae_NADS1_oryzae_c upper bound [fraction_reaction] → PPi0 [oryzae_c] + 2 H+0 [oryzae_c] + NAD0 [oryzae_c] + AMP0 [oryzae_c]
   Genes: oryzae_NC_016616_1_1773157_1774746
   KEGG R00189; MetaNetX MNXR101897

5. Deamido-NAD+:L-glutamine amido-ligase (AMP-forming), EC 6.3.5.1
   H2O0 [oryzae_c] + ATP0 [oryzae_c] + L-Glutamine0 [oryzae_c] + Deamido-NAD0 [oryzae_c] + 0.01 oryzae_DNGALh_oryzae_c upper bound [fraction_reaction] → PPi0 [oryzae_c] + 2 H+0 [oryzae_c] + NAD0 [oryzae_c] + L-Glutamate0 [oryzae_c] + AMP0 [oryzae_c]
   Genes: oryzae_NC_016616_1_1773157_1774746
   KEGG R00257; MetaNetX MNXR97678

6. Deamino-NAD+ nucleotidohydrolase, EC 3.6.1.9, 3.6.1.12, 3.6.1.65
   H2O0 [oryzae_c] + Deamido-NAD0 [oryzae_c] + 0.01 oryzae_DNADDP_oryzae_c upper bound [fraction_reaction] → 2 H+0 [oryzae_c] + AMP0 [oryzae_c] + Nicotinate ribonucleotide0 [oryzae_c]
   Genes: oryzae_NC_016616_1_1599753_1600196 or oryzae_NC_016616_1_457629_457039
   KEGG R03004; MetaNetX MNXR97624

Genes: oryzae_NC_016616_1_1599753_1600196, oryzae_NC_016616_1_457629_457039, oryzae_NC_016616_1_459186_458557, oryzae_NC_016616_1_1773157_1774746